A KEGG organism pathway
Organism: Deinococcus geothermalis (Prokaryotes > Bacteria > Deinococcota > Deinococcus) (part 2 of 7)
Projected from a reference pathway through KEGG orthologs, so not all of it need apply to this organism.

Reaction sequence 10
6. D-Glyceraldehyde 3-phosphate <=> Glycerone phosphate. Reaction R01015 (Dgeo_1135), as in step 5 of reaction sequence 6.
7. Glycerone phosphate + D-Glyceraldehyde 3-phosphate <=> D-Fructose 1,6-bisphosphate. Reaction R01068 (Dgeo_2083), as in step 4 of reaction sequence 6.
8. D-Fructose 1,6-bisphosphate <=> D-Fructose 6-phosphate. D-Fructose 1,6-bisphosphate + H2O <=> D-Fructose 6-phosphate + Orthophosphate (R00762, EC 3.1.3.11). Catalysed by fructose-1,6-bisphosphatase II: Dgeo_1876.

Reaction sequence 11
1. D-Fructose 6-phosphate <=> D-Glucosamine 6-phosphate. L-Glutamine + D-Fructose 6-phosphate <=> L-Glutamate + D-Glucosamine 6-phosphate (R00768, EC 2.6.1.16). Catalysed by glutamine---fructose-6-phosphate transaminase (isomerizing): Dgeo_0010, Dgeo_2624.
2. D-Glucosamine 6-phosphate <=> alpha-D-Glucosamine 1-phosphate. alpha-D-Glucosamine 1-phosphate <=> D-Glucosamine 6-phosphate (R02060, EC 5.4.2.10). Catalysed by phosphoglucosamine mutase: Dgeo_1664.
3. alpha-D-Glucosamine 1-phosphate <=> N-Acetyl-alpha-D-glucosamine 1-phosphate. Acetyl-CoA + alpha-D-Glucosamine 1-phosphate <=> CoA + N-Acetyl-alpha-D-glucosamine 1-phosphate (R05332, EC 2.3.1.157). Catalysed by bifunctional UDP-N-acetylglucosamine pyrophosphorylase / glucosamine-1-phosphate N-acetyltransferase: Dgeo_1967.
4. N-Acetyl-alpha-D-glucosamine 1-phosphate <=> UDP-N-acetyl-alpha-D-glucosamine. UTP + N-Acetyl-alpha-D-glucosamine 1-phosphate <=> Diphosphate + UDP-N-acetyl-alpha-D-glucosamine (R00416, EC 2.7.7.23). Catalysed by bifunctional UDP-N-acetylglucosamine pyrophosphorylase / glucosamine-1-phosphate N-acetyltransferase: Dgeo_1967.
5. UDP-N-acetyl-alpha-D-glucosamine <=> UDP-N-acetyl-3-(1-carboxyvinyl)-D-glucosamine. Phosphoenolpyruvate + UDP-N-acetyl-alpha-D-glucosamine <=> UDP-N-acetyl-3-(1-carboxyvinyl)-D-glucosamine + Orthophosphate (R00660, EC 2.5.1.7). Catalysed by UDP-N-acetylglucosamine 1-carboxyvinyltransferase: Dgeo_1386.
6. UDP-N-acetyl-3-(1-carboxyvinyl)-D-glucosamine <=> UDP-N-acetylmuramate. UDP-N-acetylmuramate + NAD+ <=> UDP-N-acetyl-3-(1-carboxyvinyl)-D-glucosamine + NADH + H+ (R03191, EC 1.3.1.98). Catalysed by UDP-N-acetylmuramate dehydrogenase: Dgeo_1632. Alternatively: UDP-N-acetylmuramate + NADP+ <=> UDP-N-acetyl-3-(1-carboxyvinyl)-D-glucosamine + NADPH + H+ (R03192, EC 1.3.1.98). Catalysed by UDP-N-acetylmuramate dehydrogenase: Dgeo_1632.

Reaction sequence 12
1. Chorismate <=> Anthranilate. Chorismate + Ammonia <=> Anthranilate + Pyruvate + H2O (R00985, EC 4.1.3.27). Catalysed by anthranilate synthase component I: Dgeo_0983; anthranilate synthase component II: Dgeo_0985. Alternatively: Chorismate + L-Glutamine <=> Anthranilate + Pyruvate + L-Glutamate (R00986, EC 4.1.3.27). Catalysed by anthranilate synthase component I: Dgeo_0983; anthranilate synthase component II: Dgeo_0985.
2. Anthranilate <=> N-(5-Phospho-D-ribosyl)anthranilate. N-(5-Phospho-D-ribosyl)anthranilate + Diphosphate <=> Anthranilate + 5-Phospho-alpha-D-ribose 1-diphosphate (R01073, EC 2.4.2.18). Catalysed by anthranilate phosphoribosyltransferase: Dgeo_0986.
3. N-(5-Phospho-D-ribosyl)anthranilate <=> 1-(2-Carboxyphenylamino)-1-deoxy-D-ribulose 5-phosphate (R03509, EC 5.3.1.24). Catalysed by phosphoribosylanthranilate isomerase: Dgeo_2266.
4. 1-(2-Carboxyphenylamino)-1-deoxy-D-ribulose 5-phosphate <=> Indoleglycerol phosphate. 1-(2-Carboxyphenylamino)-1-deoxy-D-ribulose 5-phosphate <=> Indoleglycerol phosphate + CO2 + H2O (R03508, EC 4.1.1.48). Catalysed by indole-3-glycerol phosphate synthase: Dgeo_1587.
5. Indoleglycerol phosphate <=> L-Tryptophan. L-Serine + Indoleglycerol phosphate <=> L-Tryptophan + D-Glyceraldehyde 3-phosphate + H2O (R02722, EC 4.2.1.20). Catalysed by tryptophan synthase alpha chain: Dgeo_1025; tryptophan synthase beta chain: Dgeo_1024.

Reaction sequence 13
1. Acetyl-CoA + Oxaloacetate <=> Citrate. Reaction R00351 (Dgeo_2245, Dgeo_1526, Dgeo_2246), as in step 1 of reaction sequence 3.
2. Citrate <=> cis-Aconitate. Reaction R01325 (Dgeo_1682), as in step 2 of reaction sequence 3.
3. cis-Aconitate <=> Isocitrate. Reaction R01900 (Dgeo_1682), as in step 2 of reaction sequence 3.
4. Isocitrate <=> Glyoxylate. Isocitrate <=> Succinate + Glyoxylate (R00479, EC 4.1.3.1). Catalysed by isocitrate/methylisocitrate lyase: Dgeo_1287.
5. Acetyl-CoA + Glyoxylate <=> (S)-Malate. (S)-Malate + CoA <=> Acetyl-CoA + H2O + Glyoxylate (R00472, EC 2.3.3.9). Catalysed by malate synthase: Dgeo_2611, Dgeo_2616.
6. (S)-Malate <=> Oxaloacetate. Reaction R00342 (Dgeo_2161), as in step 10 of reaction sequence 3.

Reaction sequence 14
1. L-Aspartate <=> 4-Phospho-L-aspartate. ATP + L-Aspartate <=> ADP + 4-Phospho-L-aspartate (R00480, EC 2.7.2.4). Catalysed by aspartate kinase: Dgeo_1127.
2. 4-Phospho-L-aspartate <=> L-Aspartate 4-semialdehyde. L-Aspartate 4-semialdehyde + Orthophosphate + NADP+ <=> 4-Phospho-L-aspartate + NADPH + H+ (R02291, EC 1.2.1.11). Catalysed by aspartate-semialdehyde dehydrogenase: Dgeo_1782.
3. L-Aspartate 4-semialdehyde <=> L-Homoserine. L-Homoserine + NAD+ <=> L-Aspartate 4-semialdehyde + NADH + H+ (R01773, EC 1.1.1.3). Catalysed by homoserine dehydrogenase: Dgeo_0610. Alternatively: L-Homoserine + NADP+ <=> L-Aspartate 4-semialdehyde + NADPH + H+ (R01775, EC 1.1.1.3). Catalysed by homoserine dehydrogenase: Dgeo_0610.
4. L-Homoserine <=> O-Phospho-L-homoserine. ATP + L-Homoserine <=> ADP + O-Phospho-L-homoserine (R01771, EC 2.7.1.39). Catalysed by homoserine kinase: Dgeo_2253; homoserine kinase type II: Dgeo_2485.
5. O-Phospho-L-homoserine <=> L-Threonine. O-Phospho-L-homoserine + H2O <=> L-Threonine + Orthophosphate (R01466, EC 4.2.3.1). Catalysed by threonine synthase: Dgeo_2252.

Reaction sequence 15 (genes listed for only part of it)
1. Geranylgeranyl diphosphate <=> Prephytoene diphosphate. 2 Geranylgeranyl diphosphate <=> Diphosphate + Prephytoene diphosphate (R02065, EC 2.5.1.32). Catalysed by 15-cis-phytoene synthase: Dgeo_0523.
2. Prephytoene diphosphate <=> 15-cis-Phytoene. Prephytoene diphosphate <=> Diphosphate + 15-cis-Phytoene (R04218, EC 2.5.1.32). Catalysed by 15-cis-phytoene synthase: Dgeo_0523.
3. 15-cis-Phytoene <=> 15,9'-dicis-Phytofluene. Reaction R09653. No gene is listed for this step.
4. 15,9'-dicis-Phytofluene <=> 9,15,9'-tricis-zeta-Carotene. Reaction R09654. No gene is listed for this step.
5. 9,15,9'-tricis-zeta-Carotene <=> 9,9'-dicis-zeta-Carotene. Reaction R09655. No gene is listed for this step.
6. 9,9'-dicis-zeta-Carotene <=> 7,9,9'-tricis-Neurosporene. Reaction R09656. No gene is listed for this step.
7. 7,9,9'-tricis-Neurosporene <=> 7,9,7',9'-tetracis-Lycopene. Reaction R09658. No gene is listed for this step.
8. 7,9,7',9'-tetracis-Lycopene <=> Lycopene. Reaction R07512. No gene is listed for this step.
9. From the product of step 2: 15-cis-Phytoene <=> all-trans-Phytofluene. 15-cis-Phytoene + Acceptor <=> all-trans-Phytofluene + Reduced acceptor (R09692, EC 1.3.99.28, 1.3.99.29, 1.3.99.31). Catalysed by phytoene desaturase: Dgeo_0524.
10. all-trans-Phytofluene <=> all-trans-zeta-Carotene. all-trans-Phytofluene + Acceptor <=> all-trans-zeta-Carotene + Reduced acceptor (R04787, EC 1.3.99.28, 1.3.99.29, 1.3.99.31). Catalysed by phytoene desaturase: Dgeo_0524.
11. all-trans-zeta-Carotene <=> all-trans-Neurosporene. all-trans-zeta-Carotene + Reduced acceptor + Oxygen <=> all-trans-Neurosporene + 2 H2O + Acceptor (R04798, EC 1.3.99.26, 1.3.99.28, 1.3.99.31). Catalysed by phytoene desaturase: Dgeo_0524.
12. all-trans-Neurosporene <=> Lycopene. all-trans-Neurosporene + Reduced acceptor + Oxygen <=> Lycopene + Acceptor + 2 H2O (R04800, EC 1.3.99.26, 1.3.99.31). Catalysed by phytoene desaturase: Dgeo_0524.

Reaction sequence 16
1. D-Glucose 1-phosphate <=> ADP-glucose. ATP + D-Glucose 1-phosphate <=> Diphosphate + ADP-glucose (R00948, EC 2.7.7.27). Catalysed by glucose-1-phosphate adenylyltransferase: Dgeo_0861.
2. ADP-glucose <=> Amylose. ADP-glucose + Amylose <=> ADP + Amylose (R02421, EC 2.4.1.21). Catalysed by starch synthase: Dgeo_1988.
3. Amylose <=> Starch (R02110, EC 2.4.1.18). Catalysed by 1,4-alpha-glucan branching enzyme: Dgeo_0981.
4. Starch <=> Maltodextrin. Starch + n H2O <=> (n+1) Maltodextrin (R11261, EC 3.2.1.68). Catalysed by isoamylase: Dgeo_0541.
5. Maltodextrin <=> 1-alpha-D-[(1->4)-alpha-D-Glucosyl](n-1)-alpha-D-glucopyranoside (R01824, EC 5.4.99.15). Catalysed by (1->4)-alpha-D-glucan 1-alpha-D-glucosylmutase: Dgeo_0539.
6. 1-alpha-D-[(1->4)-alpha-D-Glucosyl](n-1)-alpha-D-glucopyranoside <=> alpha,alpha-Trehalose. 1-alpha-D-[(1->4)-alpha-D-Glucosyl](n-1)-alpha-D-glucopyranoside + H2O <=> alpha,alpha-Trehalose + Maltodextrin (R11256, EC 3.2.1.141). Catalysed by maltooligosyltrehalose trehalohydrolase: Dgeo_0540.

Reaction sequence 17 (genes listed for only part of it)
1. AMP <=> IMP. Reaction R00181. No gene is listed for this step.
2. IMP <=> Inosine. IMP + H2O <=> Inosine + Orthophosphate (R01126, EC 3.1.3.5). Catalysed by 5'-nucleotidase: Dgeo_2368; 5'/3'-nucleotidase: Dgeo_0040; 5'-nucleotidase / UDP-sugar diphosphatase: Dgeo_2751.
3. From the substrate of step 1: AMP <=> Adenosine. AMP + H2O <=> Adenosine + Orthophosphate (R00183, EC 3.1.3.5). Catalysed by 5'-nucleotidase: Dgeo_2368; 5'/3'-nucleotidase: Dgeo_0040; 5'-nucleotidase / UDP-sugar diphosphatase: Dgeo_2751.
4. Adenosine <=> Inosine. Adenosine + H2O <=> Inosine + Ammonia (R01560, EC 3.5.4.4). Catalysed by purine-nucleoside/S-methyl-5'-thioadenosine phosphorylase / adenosine deaminase: Dgeo_0261.
5. Inosine <=> Hypoxanthine. Inosine + Orthophosphate <=> Hypoxanthine + alpha-D-Ribose 1-phosphate (R01863, EC 2.4.2.1). Catalysed by purine-nucleoside phosphorylase: Dgeo_1497, Dgeo_1596; purine-nucleoside/S-methyl-5'-thioadenosine phosphorylase / adenosine deaminase: Dgeo_0261.
6. Hypoxanthine <=> Xanthine. Hypoxanthine + NAD+ + H2O <=> Xanthine + NADH + H+ (R01768, EC 1.17.1.4). Catalysed by xanthine dehydrogenase small subunit: Dgeo_2603; xanthine dehydrogenase large subunit: Dgeo_2604.
7. Xanthine <=> Urate. Xanthine + NAD+ + H2O <=> Urate + NADH + H+ (R02103, EC 1.17.1.4). Catalysed by xanthine dehydrogenase small subunit: Dgeo_2603; xanthine dehydrogenase large subunit: Dgeo_2604.

Reaction sequence 18
1. Chorismate <=> 3-[(1-Carboxyvinyl)oxy]benzoate. Chorismate <=> 3-[(1-Carboxyvinyl)oxy]benzoate + H2O (R10666, EC 4.2.1.151). Catalysed by chorismate dehydratase: Dgeo_2099.
2. 3-[(1-Carboxyvinyl)oxy]benzoate <=> 6-Amino-6-deoxyfutalosine. S-Adenosyl-L-methionine + 3-[(1-Carboxyvinyl)oxy]benzoate + H2O <=> 6-Amino-6-deoxyfutalosine + L-Methionine + HCO3- (R10667, EC 2.5.1.120). Catalysed by aminodeoxyfutalosine synthase: Dgeo_2097.
3. 6-Amino-6-deoxyfutalosine <=> Futalosine. 6-Amino-6-deoxyfutalosine + H2O <=> Futalosine + Ammonia (R10695, EC 3.5.4.40). Catalysed by aminodeoxyfutalosine deaminase: Dgeo_0576.
4. Futalosine <=> Dehypoxanthine futalosine. Futalosine + H2O <=> Dehypoxanthine futalosine + Hypoxanthine (R08587, EC 3.2.2.26). Catalysed by futalosine hydrolase: Dgeo_0447.
5. Dehypoxanthine futalosine <=> Cyclic dehypoxanthine futalosine. Dehypoxanthine futalosine + S-Adenosyl-L-methionine <=> Cyclic dehypoxanthine futalosine + 5'-Deoxyadenosine + L-Methionine (R08588, EC 1.21.98.1). Catalysed by cyclic dehypoxanthinyl futalosine synthase: Dgeo_1998.
6. Cyclic dehypoxanthine futalosine <=> 1,4-Dihydroxy-6-naphthoate. Cyclic dehypoxanthine futalosine <=> 1,4-Dihydroxy-6-naphthoate + Glycerone (R08589, EC 4.1.99.29). Catalysed by 5,8-dihydroxy-2-naphthoate synthase: Dgeo_1810.

Reaction sequence 19
1. L-2-Aminoadipate <=> LysW-gamma-L-alpha-aminoadipate. L-2-Aminoadipate + alpha-Aminoadipate carrier protein LysW + ATP <=> LysW-gamma-L-alpha-aminoadipate + ADP + Orthophosphate (R09775, EC 6.3.2.43). Catalysed by [lysine-biosynthesis-protein LysW]---L-2-aminoadipate ligase: Dgeo_1151.
2. LysW-gamma-L-alpha-aminoadipate <=> LysW-gamma-L-alpha-aminoadipyl 6-phosphate. LysW-gamma-L-alpha-aminoadipate + ATP <=> LysW-gamma-L-alpha-aminoadipyl 6-phosphate + ADP (R09776, EC 2.7.2.17). Catalysed by [amino group carrier protein]-L-2-aminoadipate/L-glutamate 6-kinase: Dgeo_0678.
3. LysW-gamma-L-alpha-aminoadipyl 6-phosphate <=> LysW-gamma-L-alpha-aminoadipate 6-semialdehyde. LysW-gamma-L-alpha-aminoadipyl 6-phosphate + NADPH + H+ <=> LysW-gamma-L-alpha-aminoadipate 6-semialdehyde + NADP+ + Orthophosphate (R09777, EC 1.2.1.103). Catalysed by [amino group carrier protein]-6-phospho-L-2-aminoadipate/5-phospho-L-glutamate reductase: Dgeo_0685.
4. LysW-gamma-L-alpha-aminoadipate 6-semialdehyde <=> LysW-gamma-L-lysine. LysW-gamma-L-alpha-aminoadipate 6-semialdehyde + L-Glutamate <=> LysW-gamma-L-lysine + 2-Oxoglutarate (R09778, EC 2.6.1.118). Catalysed by [amino-group carrier protein]-gamma-(L-lysyl/L-ornithyl)-L-glutamate aminotransferase: Dgeo_1416.
5. LysW-gamma-L-lysine <=> L-Lysine. LysW-gamma-L-lysine + H2O <=> L-Lysine + alpha-Aminoadipate carrier protein LysW (R09779, EC 3.5.1.130). Catalysed by [amino group carrier protein]-lysine/ornithine hydrolase: Dgeo_1391.

Reaction sequence 20
1. IMP <=> Xanthosine 5'-phosphate. IMP + NAD+ + H2O <=> Xanthosine 5'-phosphate + NADH + H+ (R01130, EC 1.1.1.205). Catalysed by IMP dehydrogenase: Dgeo_0548.
2. Xanthosine 5'-phosphate <=> GMP. ATP + Xanthosine 5'-phosphate + Ammonia <=> AMP + Diphosphate + GMP (R01230, EC 6.3.5.2). Catalysed by GMP synthase (glutamine-hydrolysing): Dgeo_0598. Alternatively: ATP + Xanthosine 5'-phosphate + L-Glutamine + H2O <=> AMP + Diphosphate + GMP + L-Glutamate (R01231, EC 6.3.5.2). Catalysed by GMP synthase (glutamine-hydrolysing): Dgeo_0598.
3. GMP <=> GDP. ATP + GMP <=> ADP + GDP (R00332, EC 2.7.4.8). Catalysed by guanylate kinase: Dgeo_2284.
4. GDP <=> GTP. ATP + GDP <=> ADP + GTP (R00330, EC 2.7.4.6). Catalysed by nucleoside-diphosphate kinase: Dgeo_1689.

Reaction sequence 21
1. UMP <=> UDP. ATP + UMP <=> ADP + UDP (R00158, EC 2.7.4.22). Catalysed by uridylate kinase: Dgeo_1047.
2. UDP <=> UTP. ATP + UDP <=> ADP + UTP (R00156, EC 2.7.4.6). Catalysed by nucleoside-diphosphate kinase: Dgeo_1689.
3. UTP <=> CTP. ATP + UTP + Ammonia <=> ADP + Orthophosphate + CTP (R00571, EC 6.3.4.2). Catalysed by CTP synthase: Dgeo_0827. Alternatively: ATP + UTP + L-Glutamine + H2O <=> ADP + Orthophosphate + CTP + L-Glutamate (R00573, EC 6.3.4.2). Catalysed by CTP synthase: Dgeo_0827.
4. CTP <=> CDP. ATP + CDP <=> ADP + CTP (R00570, EC 2.7.4.6). Catalysed by nucleoside-diphosphate kinase: Dgeo_1689.

Reaction sequence 22
1. 2-Oxoglutarate + Acetyl-CoA <=> (R)-2-Hydroxybutane-1,2,4-tricarboxylate. Acetyl-CoA + H2O + 2-Oxoglutarate <=> (R)-2-Hydroxybutane-1,2,4-tricarboxylate + CoA (R00271, EC 2.3.3.14). Catalysed by homocitrate synthase: Dgeo_1257.
2. (R)-2-Hydroxybutane-1,2,4-tricarboxylate <=> (Z)-But-1-ene-1,2,4-tricarboxylate. (R)-2-Hydroxybutane-1,2,4-tricarboxylate <=> (Z)-But-1-ene-1,2,4-tricarboxylate + H2O (R03444, EC 4.2.1.114). Catalysed by methanogen homoaconitase large subunit: Dgeo_1156; methanogen homoaconitase small subunit: Dgeo_1154.
3. (Z)-But-1-ene-1,2,4-tricarboxylate <=> Homoisocitrate. Homoisocitrate <=> (Z)-But-1-ene-1,2,4-tricarboxylate + H2O (R04371, EC 4.2.1.114). Catalysed by methanogen homoaconitase large subunit: Dgeo_1156; methanogen homoaconitase small subunit: Dgeo_1154.
* Alternative to steps 2-3: (R)-2-Hydroxybutane-1,2,4-tricarboxylate <=> Homoisocitrate (R09720, EC 4.2.1.114). Catalysed by methanogen homoaconitase large subunit: Dgeo_1156; methanogen homoaconitase small subunit: Dgeo_1154.
4. Homoisocitrate <=> 2-Oxoadipate. Homoisocitrate + NAD+ <=> 2-Oxoadipate + CO2 + NADH + H+ (R01934, EC 1.1.1.87). Catalysed by homoisocitrate dehydrogenase: Dgeo_1458.

Reaction sequence 23
1. Pantothenate <=> D-4'-Phosphopantothenate. ATP + Pantothenate <=> ADP + D-4'-Phosphopantothenate (R03018, EC 2.7.1.33). Catalysed by type III pantothenate kinase: Dgeo_1749.
2. D-4'-Phosphopantothenate <=> (R)-4'-Phosphopantothenoyl-L-cysteine. CTP + D-4'-Phosphopantothenate + L-Cysteine <=> CMP + Diphosphate + (R)-4'-Phosphopantothenoyl-L-cysteine (R04231, EC 6.3.2.5). Catalysed by phosphopantothenoylcysteine decarboxylase / phosphopantothenate---cysteine ligase: Dgeo_2315.
3. (R)-4'-Phosphopantothenoyl-L-cysteine <=> Pantetheine 4'-phosphate. (R)-4'-Phosphopantothenoyl-L-cysteine <=> Pantetheine 4'-phosphate + CO2 (R03269, EC 4.1.1.36). Catalysed by phosphopantothenoylcysteine decarboxylase / phosphopantothenate---cysteine ligase: Dgeo_2315.
4. Pantetheine 4'-phosphate <=> Dephospho-CoA. ATP + Pantetheine 4'-phosphate <=> Diphosphate + Dephospho-CoA (R03035, EC 2.7.7.3). Catalysed by pantetheine-phosphate adenylyltransferase: Dgeo_0286.
5. Dephospho-CoA <=> CoA. ATP + Dephospho-CoA <=> ADP + CoA (R00130, EC 2.7.1.24). Catalysed by dephospho-CoA kinase: Dgeo_0828.

Reaction sequence 24
1. GTP <=> (8S)-3',8-Cyclo-7,8-dihydroguanosine 5'-triphosphate. GTP + S-Adenosyl-L-methionine + Reduced acceptor <=> (8S)-3',8-Cyclo-7,8-dihydroguanosine 5'-triphosphate + 5'-Deoxyadenosine + L-Methionine + Acceptor (R09394, EC 4.1.99.22). Catalysed by GTP 3',8-cyclase: Dgeo_1762.
2. (8S)-3',8-Cyclo-7,8-dihydroguanosine 5'-triphosphate <=> Precursor Z. (8S)-3',8-Cyclo-7,8-dihydroguanosine 5'-triphosphate + H2O <=> Precursor Z + Diphosphate (R11372, EC 4.6.1.17). Catalysed by cyclic pyranopterin monophosphate synthase: Dgeo_0338.
3. Precursor Z <=> Molybdopterin. Precursor Z + 2 Thiocarboxy-[sulfur-carrier protein] <=> Molybdopterin + 2 Sulfur-carrier protein (R09395, EC 2.8.1.12). Catalysed by MoaE-MoaD fusion protein: Dgeo_0329.
4. Molybdopterin <=> Adenylated molybdopterin. ATP + Molybdopterin <=> Diphosphate + Adenylated molybdopterin (R09726, EC 2.7.7.75). Catalysed by molybdopterin adenylyltransferase: Dgeo_0596.
5. Adenylated molybdopterin <=> Molybdoenzyme molybdenum cofactor. Adenylated molybdopterin + Molybdate <=> Molybdoenzyme molybdenum cofactor + AMP + H2O (R09735, EC 2.10.1.1). Catalysed by molybdopterin molybdotransferase: Dgeo_1944.

Reaction sequence 25
1. IMP <=> N6-(1,2-Dicarboxyethyl)-AMP. GTP + IMP + L-Aspartate <=> GDP + Orthophosphate + N6-(1,2-Dicarboxyethyl)-AMP (R01135, EC 6.3.4.4). Catalysed by adenylosuccinate synthase: Dgeo_0205.
2. N6-(1,2-Dicarboxyethyl)-AMP <=> AMP. N6-(1,2-Dicarboxyethyl)-AMP <=> Fumarate + AMP (R01083, EC 4.3.2.2). Catalysed by adenylosuccinate lyase: Dgeo_0688.
3. AMP <=> ADP. ATP + AMP <=> 2 ADP (R00127, EC 2.7.4.3). Catalysed by adenylate kinase: Dgeo_1846.
4. ADP <=> ATP. ATP + NDP <=> ADP + Nucleoside triphosphate (R00331, EC 2.7.4.6). Catalysed by nucleoside-diphosphate kinase: Dgeo_1689.

Reaction sequence 26
1. Sulfate <=> Adenylyl sulfate. ATP + Sulfate <=> Diphosphate + Adenylyl sulfate (R00529, EC 2.7.7.4). Catalysed by sulfate adenylyltransferase: Dgeo_1410.
2. Adenylyl sulfate <=> 3'-Phosphoadenylyl sulfate. ATP + Adenylyl sulfate <=> ADP + 3'-Phosphoadenylyl sulfate (R00509, EC 2.7.1.25). Catalysed by adenylylsulfate kinase: Dgeo_1408.
3. 3'-Phosphoadenylyl sulfate <=> Sulfite. Thioredoxin + 3'-Phosphoadenylyl sulfate <=> Thioredoxin disulfide + Sulfite + Adenosine 3',5'-bisphosphate (R02021, EC 1.8.4.8). Catalysed by phosphoadenosine phosphosulfate reductase: Dgeo_1409.
4. Sulfite <=> Hydrogen sulfide. Hydrogen sulfide + 6 Oxidized ferredoxin + 3 H2O <=> Sulfite + 6 Reduced ferredoxin + 6 H+ (R00859, EC 1.8.7.1). Catalysed by sulfite reductase (ferredoxin): Dgeo_1407.

Reaction sequence 27
1. Glycine + Lipoylprotein <=> [Protein]-S8-aminomethyldihydrolipoyllysine + CO2 (R03425, EC 1.4.4.2). Catalysed by glycine cleavage system P protein (glycine dehydrogenase): Dgeo_1907.
2. [Protein]-S8-aminomethyldihydrolipoyllysine + Tetrahydrofolate <=> Dihydrolipoylprotein + 5,10-Methylenetetrahydrofolate + Ammonia (R04125, EC 2.1.2.10). Catalysed by glycine cleavage system T protein (aminomethyltransferase): Dgeo_1905.
3. Dihydrolipoylprotein <=> Lipoylprotein. Dihydrolipoylprotein + NAD+ <=> Lipoylprotein + NADH + H+ (R03815, EC 1.8.1.4). Catalysed by dihydrolipoyl dehydrogenase: Dgeo_0353, Dgeo_2323.
4. From the substrate of step 2: Glycine + Tetrahydrofolate <=> Ammonia + 5,10-Methylenetetrahydrofolate. Glycine + Tetrahydrofolate + NAD+ <=> 5,10-Methylenetetrahydrofolate + Ammonia + CO2 + NADH + H+ (R01221, EC 1.4.1.27). Catalysed by glycine cleavage system P protein (glycine dehydrogenase): Dgeo_1907; dihydrolipoyl dehydrogenase: Dgeo_0353, Dgeo_2323; glycine cleavage system T protein (aminomethyltransferase): Dgeo_1905; glycine cleavage system H protein: Dgeo_1906.

Reaction sequence 28
1. D-Galactose <=> alpha-D-Galactose (R10619, EC 5.1.3.3). Catalysed by aldose 1-epimerase: Dgeo_2023, Dgeo_2798.
2. alpha-D-Galactose <=> alpha-D-Galactose 1-phosphate. ATP + alpha-D-Galactose <=> ADP + alpha-D-Galactose 1-phosphate (R01092, EC 2.7.1.6). Catalysed by galactokinase: Dgeo_2481.
3. alpha-D-Galactose 1-phosphate + UDP-glucose <=> UDP-alpha-D-galactose + D-Glucose 1-phosphate. UDP-glucose + alpha-D-Galactose 1-phosphate <=> D-Glucose 1-phosphate + UDP-alpha-D-galactose (R00955, EC 2.7.7.12). Catalysed by UDPglucose--hexose-1-phosphate uridylyltransferase: Dgeo_2480.
4. UDP-alpha-D-galactose <=> UDP-glucose. UDP-glucose <=> UDP-alpha-D-galactose (R00291, EC 5.1.3.2). Catalysed by UDP-glucose 4-epimerase: Dgeo_2242.

Reaction sequence 29
1. 3-Methyl-2-oxobutanoic acid + Acetyl-CoA <=> alpha-Isopropylmalate. alpha-Isopropylmalate + CoA <=> Acetyl-CoA + 3-Methyl-2-oxobutanoic acid + H2O (R01213, EC 2.3.3.13). Catalysed by 2-isopropylmalate synthase: Dgeo_0599.
2. alpha-Isopropylmalate => (2R,3S)-3-Isopropylmalate. alpha-Isopropylmalate <=> 2-Isopropylmaleate + H2O (R03968, EC 4.2.1.33). Catalysed by 3-isopropylmalate/(R)-2-methylmalate dehydratase large subunit: Dgeo_1030; 3-isopropylmalate/(R)-2-methylmalate dehydratase small subunit: Dgeo_1032. Then: (2R,3S)-3-Isopropylmalate <=> 2-Isopropylmaleate + H2O (R04001, EC 4.2.1.33). Catalysed by 3-isopropylmalate/(R)-2-methylmalate dehydratase large subunit: Dgeo_1030; 3-isopropylmalate/(R)-2-methylmalate dehydratase small subunit: Dgeo_1032.
3. (2R,3S)-3-Isopropylmalate <=> 4-Methyl-2-oxopentanoate. (2R,3S)-3-Isopropylmalate + NAD+ <=> (2S)-2-Isopropyl-3-oxosuccinate + NADH + H+ (R04426, EC 1.1.1.85). Catalysed by 3-isopropylmalate dehydrogenase: Dgeo_1033. Then: 4-Methyl-2-oxopentanoate + CO2 <=> (2S)-2-Isopropyl-3-oxosuccinate (R01652). Non-enzymatic.

Reaction sequence 30 (genes listed for only part of it)
1. Acetyl-CoA <=> Malonyl-CoA. ATP + Acetyl-CoA + HCO3- <=> ADP + Orthophosphate + Malonyl-CoA (R00742, EC 6.4.1.2). Catalysed by acetyl-CoA carboxylase, biotin carboxylase subunit: Dgeo_0466; acetyl-CoA carboxylase carboxyl transferase subunit alpha: Dgeo_2176; acetyl-CoA carboxylase carboxyl transferase subunit beta: Dgeo_2177; acetyl-CoA carboxylase biotin carboxyl carrier protein: Dgeo_0467.
2. Malonyl-CoA <=> Malonyl-[acyl-carrier protein]. Malonyl-CoA + Acyl-carrier protein <=> CoA + Malonyl-[acyl-carrier protein] (R01626, EC 2.3.1.39). Catalysed by [acyl-carrier-protein] S-malonyltransferase: Dgeo_0434.
3. From the substrate of step 1: Acetyl-CoA <=> Acetyl-[acyl-carrier protein]. Reaction R01624. No gene is listed for this step.
4. Acetyl-[acyl-carrier protein] + Malonyl-[acyl-carrier protein] <=> Acetoacetyl-[acp]. Reaction R04355 (Dgeo_0437), as in step 1 of reaction sequence 1.
* Alternative to steps 3-4: Acetyl-CoA + Malonyl-[acyl-carrier protein] <=> Acetoacetyl-[acp]. Acetyl-CoA + Malonyl-[acyl-carrier protein] <=> Acetoacetyl-[acp] + CoA + CO2 (R10707, EC 2.3.1.180). Catalysed by 3-oxoacyl-[acyl-carrier-protein] synthase III: Dgeo_0433.

Reaction sequence 31
1. Octanoyl-[acp] <=> [Lipoyl-carrier protein E2]-N6-octanoyl-L-lysine. Octanoyl-[acp] + Lipoyl-carrier protein E2 <=> [Lipoyl-carrier protein E2]-N6-octanoyl-L-lysine + Acyl-carrier protein (R12427, EC 2.3.1.181). Catalysed by lipoyl(octanoyl) transferase: Dgeo_1741.
2. [Lipoyl-carrier protein E2]-N6-octanoyl-L-lysine <=> Enzyme N6-(dihydrolipoyl)lysine. [Lipoyl-carrier protein E2]-N6-octanoyl-L-lysine + [Fe-S] cluster scaffold protein carrying a [4Fe-4S]2+ cluster + 2 S-Adenosyl-L-methionine + 2 Reduced [2Fe-2S] ferredoxin + 8 H+ <=> Enzyme N6-(dihydrolipoyl)lysine + [Fe-S] cluster scaffold protein + 2 Hydrogen sulfide + 4 Fe2+ + 2 L-Methionine + 2 5'-Deoxyadenosine + 2 Oxidized [2Fe-2S] ferredoxin (R12423, EC 2.8.1.8). Catalysed by lipoyl synthase: Dgeo_1742.
3. From the substrate of step 1: Octanoyl-[acp] <=> [Glycine cleavage system H]-N6-octanoyl-L-lysine. Octanoyl-[acp] + Glycine cleavage system H <=> [Glycine cleavage system H]-N6-octanoyl-L-lysine + Acyl-carrier protein (R12428, EC 2.3.1.181). Catalysed by lipoyl(octanoyl) transferase: Dgeo_1741.
4. [Glycine cleavage system H]-N6-octanoyl-L-lysine <=> Dihydrolipoylprotein. [Glycine cleavage system H]-N6-octanoyl-L-lysine + [Fe-S] cluster scaffold protein carrying a [4Fe-4S]2+ cluster + 2 S-Adenosyl-L-methionine + 2 Reduced [2Fe-2S] ferredoxin + 8 H+ <=> Dihydrolipoylprotein + [Fe-S] cluster scaffold protein + 2 Hydrogen sulfide + 4 Fe2+ + 2 L-Methionine + 2 5'-Deoxyadenosine + 2 Oxidized [2Fe-2S] ferredoxin (R12424, EC 2.8.1.8). Catalysed by lipoyl synthase: Dgeo_1742.

Reaction sequence 32
1. GMP <=> Guanosine. GMP + H2O <=> Guanosine + Orthophosphate (R01227, EC 3.1.3.5). Catalysed by 5'-nucleotidase: Dgeo_2368; 5'/3'-nucleotidase: Dgeo_0040; 5'-nucleotidase / UDP-sugar diphosphatase: Dgeo_2751.
2. Guanosine <=> Guanine. Guanosine + Orthophosphate <=> Guanine + alpha-D-Ribose 1-phosphate (R02147, EC 2.4.2.1). Catalysed by purine-nucleoside phosphorylase: Dgeo_1497, Dgeo_1596; purine-nucleoside/S-methyl-5'-thioadenosine phosphorylase / adenosine deaminase: Dgeo_0261.
3. Guanine <=> Xanthine. Guanine + H2O <=> Xanthine + Ammonia (R01676, EC 3.5.4.3). Catalysed by guanine deaminase: Dgeo_2606.
4. Xanthine <=> Urate. Reaction R02103 (Dgeo_2603, Dgeo_2604), as in step 7 of reaction sequence 17.

Reaction sequence 33
1. Dimethylallyl diphosphate + Isopentenyl diphosphate <=> Geranyl diphosphate. Dimethylallyl diphosphate + Isopentenyl diphosphate <=> Diphosphate + Geranyl diphosphate (R01658, EC 2.5.1.1). Catalysed by geranylgeranyl diphosphate synthase, type II: Dgeo_1618.
2. Geranyl diphosphate + Isopentenyl diphosphate <=> trans,trans-Farnesyl diphosphate. Geranyl diphosphate + Isopentenyl diphosphate <=> Diphosphate + trans,trans-Farnesyl diphosphate (R02003, EC 2.5.1.10). Catalysed by geranylgeranyl diphosphate synthase, type II: Dgeo_1618.
3. trans,trans-Farnesyl diphosphate + Isopentenyl diphosphate <=> Geranylgeranyl diphosphate. trans,trans-Farnesyl diphosphate + Isopentenyl diphosphate <=> Diphosphate + Geranylgeranyl diphosphate (R02061, EC 2.5.1.29). Catalysed by geranylgeranyl diphosphate synthase, type II: Dgeo_1618.

Reaction sequence 34
1. L-Glutamate <=> L-Glutamyl 5-phosphate. ATP + L-Glutamate <=> ADP + L-Glutamyl 5-phosphate (R00239, EC 2.7.2.11). Catalysed by glutamate 5-kinase: Dgeo_0992.
2. L-Glutamyl 5-phosphate <=> L-Glutamate 5-semialdehyde. L-Glutamate 5-semialdehyde + Orthophosphate + NADP+ <=> L-Glutamyl 5-phosphate + NADPH + H+ (R03313, EC 1.2.1.41). Catalysed by glutamate-5-semialdehyde dehydrogenase: Dgeo_0993.
3. L-Glutamate 5-semialdehyde <=> (S)-1-Pyrroline-5-carboxylate. L-Glutamate 5-semialdehyde <=> (S)-1-Pyrroline-5-carboxylate + H2O (R03314). Non-enzymatic.
4. (S)-1-Pyrroline-5-carboxylate <=> L-Proline. L-Proline + NADP+ <=> (S)-1-Pyrroline-5-carboxylate + NADPH + H+ (R01251, EC 1.5.1.2). Catalysed by pyrroline-5-carboxylate reductase: Dgeo_0841.

Reaction sequence 35
1. Carbamoyl phosphate + L-Ornithine <=> L-Citrulline. Carbamoyl phosphate + L-Ornithine <=> Orthophosphate + L-Citrulline (R01398, EC 2.1.3.3). Catalysed by ornithine carbamoyltransferase: Dgeo_1605.
2. L-Citrulline + L-Aspartate <=> N-(L-Arginino)succinate. ATP + L-Citrulline + L-Aspartate <=> AMP + Diphosphate + N-(L-Arginino)succinate (R01954, EC 6.3.4.5). Catalysed by argininosuccinate synthase: Dgeo_2067.
3. N-(L-Arginino)succinate <=> L-Arginine + Fumarate. N-(L-Arginino)succinate <=> Fumarate + L-Arginine (R01086, EC 4.3.2.1). Catalysed by argininosuccinate lyase: Dgeo_2065.

Reaction sequence 36
1. L-Serine <=> O-Acetyl-L-serine. L-Serine + Acetyl-CoA <=> O-Acetyl-L-serine + CoA (R00586, EC 2.3.1.30). Catalysed by serine O-acetyltransferase: Dgeo_0348.
2. O-Acetyl-L-serine + Hydrogen sulfide <=> L-Cysteine. O-Acetyl-L-serine + Hydrogen sulfide <=> L-Cysteine + Acetate (R00897, EC 2.5.1.47). Catalysed by cysteine synthase: Dgeo_1657.

Reaction sequence 37
1. Acetyl-CoA <=> Acetyl phosphate. Acetyl-CoA + Orthophosphate <=> CoA + Acetyl phosphate (R00230, EC 2.3.1.8). Catalysed by phosphate acetyltransferase: Dgeo_0051.
2. Acetyl phosphate <=> Acetate. ATP + Acetate <=> ADP + Acetyl phosphate (R00315, EC 2.7.2.1). Catalysed by acetate kinase: Dgeo_0052.

Reaction sequence 38
1. L-Proline <=> (S)-1-Pyrroline-5-carboxylate. L-Proline + Quinone <=> (S)-1-Pyrroline-5-carboxylate + Hydroquinone (R01253, EC 1.5.5.2). Catalysed by proline dehydrogenase: Dgeo_0851.
2. (S)-1-Pyrroline-5-carboxylate <=> L-Glutamate 5-semialdehyde. L-Glutamate 5-semialdehyde <=> (S)-1-Pyrroline-5-carboxylate + H2O (R03314). Non-enzymatic.
3. L-Glutamate 5-semialdehyde <=> L-Glutamate. L-Glutamate 5-semialdehyde + NADP+ + H2O <=> L-Glutamate + NADPH + H+ (R13148, EC 1.2.1.88). Catalysed by 1-pyrroline-5-carboxylate dehydrogenase: Dgeo_0850, Dgeo_1174.

Reaction sequence 39 (genes listed for only part of it)
1. Palmitoyl-CoA <=> trans-Hexadec-2-enoyl-CoA. Palmitoyl-CoA + FAD <=> trans-Hexadec-2-enoyl-CoA + FADH2 (R01279, EC 1.3.8.7). Catalysed by acyl-CoA dehydrogenase: Dgeo_0736, Dgeo_2399.
2. trans-Hexadec-2-enoyl-CoA <=> (S)-3-Hydroxyhexadecanoyl-CoA. Reaction R04738. No gene is listed for this step.
3. (S)-3-Hydroxyhexadecanoyl-CoA <=> 3-Oxopalmitoyl-CoA. (S)-3-Hydroxyhexadecanoyl-CoA + NAD+ <=> 3-Oxopalmitoyl-CoA + NADH + H+ (R04737, EC 1.1.1.35). Catalysed by 3-hydroxyacyl-CoA dehydrogenase: Dgeo_0617, Dgeo_0754.
4. 3-Oxopalmitoyl-CoA <=> Tetradecanoyl-CoA + Acetyl-CoA. Tetradecanoyl-CoA + Acetyl-CoA <=> CoA + 3-Oxopalmitoyl-CoA (R03991, EC 2.3.1.16). Catalysed by acetyl-CoA acyltransferase: Dgeo_0755, Dgeo_0618.
5. Tetradecanoyl-CoA <=> trans-Tetradec-2-enoyl-CoA. Tetradecanoyl-CoA + FAD <=> trans-Tetradec-2-enoyl-CoA + FADH2 (R03990, EC 1.3.8.7). Catalysed by acyl-CoA dehydrogenase: Dgeo_0736, Dgeo_2399.
6. trans-Tetradec-2-enoyl-CoA <=> (S)-3-Hydroxytetradecanoyl-CoA. Reaction R04740. No gene is listed for this step.

This pathway is Metabolic pathways - Deinococcus geothermalis.
KEGG pathway dge01100
